One subsystem of 370_genome (pavan-kumar-s/community_modelling), a genome-scale metabolic model of an organism or community that the file does not name: 5 reactions and 2 genes.

- PRPP + Adenine -> H+ + AMP + PPi in the cytosol. AMP:diphosphate phospho-D-ribosyltransferase (EC 2.4.2.7), encoded by NODE_1_835570_834992. KEGG R00190; MetaNetX MNXR95482.
- PRPP + Guanine -> H+ + PPi + GMP in the cytosol. GMP:diphosphate 5-phospho-alpha-D-ribosyltransferase (EC 2.4.2.22), encoded by NODE_1_507183_506605 or NODE_1_835570_834992. KEGG R01229; MetaNetX MNXR100409.
- PRPP + XAN -> H+ + PPi + XMP in the cytosol. XMP:pyrophosphate phosphoribosyltransferase (EC 2.4.2.22), encoded by NODE_1_507183_506605. KEGG R02142; MetaNetX MNXR105243.
- PRPP + 5-Amino-4-imidazolecarboxyamide -> H+ + PPi + AICAR in the cytosol. 1-(5'-Phosphoribosyl)-5-amino-4-imidazolecarboxamide:pyrophosphate phosphoribosyltransferase (EC 2.4.2.7), encoded by NODE_1_835570_834992. KEGG R04378; MetaNetX MNXR95483.
- H+ + PPi + AICAR <-> PRPP + C04051 in the cytosol. adenine phosphoribosyltransferase (EC 2.4.2.7), encoded by NODE_1_835570_834992. KEGG R04378; MetaNetX MNXR95483.

Subsystem: adenine salvage